Phenylalanine metabolism in Homo sapiens
Subsystem of blankName (saracardoso/Metabolic_Models), a genome-scale metabolic model of Homo sapiens. It holds 6 reactions and 3 genes.

1. Phenylalanine Transaminase, Mitochondrial (MAR01616), EC 2.6.1.58
   AKG + phenylalanine <-> glutamate + phenylpyruvate  (mitochondria)
   Genes: GOT2 or TAT

2. Formation of Phenyl-Lactate (MAR09936), EC 1.1.1.28
   NAD+ + Phenyllactate -> H+ + NADH + phenylpyruvate  (cytosol) Closed in the default model.

3. Hydroxylation of 3- (3-Hydroxyphenyl)Propionate (MAR09971), EC 3.1.1.4
   H+ + NADPH + O2 + 3-(3-Hydroxy-Phenyl)Propionate -> H2O + NADP+ + 3-(3-Hydroxy-Phenyl)Propionate Hydroxy Derivative  (cytosol)
   Evidence: PMID 11375750

4. Glucuronidation of 3- (3-Hydroxyphenyl)Propionate Hydroxy Derivative (MAR10443)
   UDP-glucuronate + 3-(3-Hydroxy-Phenyl)Propionate Hydroxy Derivative -> H+ + UDP + 3-(3-Hydroxy-Phenyl)Propionate Hydroxy Derivative Glucuronide  (cytosol)
   Evidence: PMID 11375750

5. Phenylacetate Coenzyme A Ligase, Mitochondrial (MAR11295)
   ATP + CoA + phenylacetate -> AMP + PPi + phenylacetyl-CoA  (mitochondria) Closed in the default model.

6. Glycine-N-Acetyltransferase (MAR10459)
   glycine + phenylacetyl-CoA -> CoA + H+ + phenylacetylglycine  (mitochondria)
   Genes: GLYAT
   Evidence: PMID 18854818, 21591676 Closed in the default model.

Genes: GOT2, TAT, GLYAT